AGORA2 Bacillus subtilis subsp subtilis str NCIB 3610: Starch and sucrose metabolism
Organism: Bacillus subtilis subsp subtilis str NCIB 3610
25 reactions and 13 genes.

reaction | equation | compartment | EC | gene rule | PMID
AMY1e: Alpha-Amylase, Extracellular (Strch1 -> Strch2) | 8 H2O + starch, structure 1 (1,6-{7[1,4-Glc], 4[1,4-Glc]}) -> 8 D-glucose + starch, structure 2 (1,6-{2[1,4-Glc], [1,4-Glc]}) | extracellular space | - | - | -
O16G2e: Oligo-1, 6-Glucosidase (Strch2 ->Strch3), Extracellular | H2O + starch, structure 2 (1,6-{2[1,4-Glc], [1,4-Glc]}) -> D-glucose + Maltose | extracellular space | - | - | -
AMY2e: Alpha-Amylase, Extracellular (Glygn2 -> Glygn4) | glycogen, structure 2 (glycogenin-1,6-{7[1,4-Glc], 4[1,4-Glc]}) + 8 H2O -> 8 D-glucose + glycogen, structure 4 (glycogenin-1,6-{2[1,4-Glc], [1,4-Glc]}) | extracellular space | - | - | -
O16G1e: Oligo-1, 6-Glucosidase (Glygn4 -> Glygn5), Extracellular | glycogen, structure 4 (glycogenin-1,6-{2[1,4-Glc], [1,4-Glc]}) + H2O -> D-glucose + glycogen, structure 5 (glycogenin-2[1,4-Glc]) | extracellular space | - | - | -
GAMYe: Glucoamylase, Extracellular (Glygn5 -> Malt) | glycogen, structure 5 (glycogenin-2[1,4-Glc]) + H2O -> Tyr-194 of apo-glycogenin protein (primer for glycogen synthesis) + Maltose | extracellular space | - | - | -
BGLA: 1,4-beta-D-Glucan glucohydrolase | cellobiose + H2O -> 2 D-glucose | cytosol | 3.2.1.21 | BS3610_RS21930 or BS3610_RS02720 or BS3610_RS04075 | -
MADGBG: beta-glucosidase (methyl-alpha-D-glucoside) | H2O + alpha-Methyl-D-glucoside <-> D-glucose + methanol | cytosol | 3.2.1.21 | BS3610_RS21930 or BS3610_RS02720 or BS3610_RS04075 | -
MBDGBG: beta-glucosidase | H2O + beta-Methylglucoside <-> D-glucose + methanol | cytosol | 3.2.1.21 | BS3610_RS21930 or BS3610_RS02720 or BS3610_RS04075 | -
MLTP4: Maltose phosphorylase | Maltose + phosphate <-> beta D-Glucose 1-phosphate + D-glucose | cytosol | 2.4.1.8 | BS3610_RS19505 and unknown gene | -
TREGLUDR2: alpha,alpha-Trehalose:orthophosphate beta-D-glucosyltransferase | phosphate + Trehalose <-> beta D-Glucose 1-phosphate + D-glucose | cytosol | 2.4.1.64 | unknown gene and BS3610_RS19505 | -
DEXTRINASE: Maltodextrin glucosidase (dextrin) | Dextrin + 5 H2O -> 6 D-glucose | cytosol | 3.2.1.20 | BS3610_RS19500 or BS3610_RS02420 | -
FFSD: beta-fructofuranosidase | H2O + Sucrose 6-phosphate -> D-Fructose + D-Glucose 6-phosphate | cytosol | 3.2.1.26 | - | -
GLCS1: glycogen synthase (ADPGlc) | ADP alpha-D-glucoside(2-) -> ADP + Glycogen + H+ | cytosol | 2.4.1.21 | BS3610_RS17490 | -
GLCP: glycogen phosphorylase | Glycogen + phosphate -> D-Glucose 1-phosphate | cytosol | - | BS3610_RS17485 | -
G1PCT: Glucose-1-phosphate cytidylyltransferase (EC 2.7.7.33) | CTP + D-Glucose 1-phosphate + H+ <-> CDPglucose + Diphosphate | cytosol | 2.7.7.33 | BS3610_RS04870 | -
ISOMALT: Isomaltose 6-alpha-D-glucanohydrolase | H2O + Isomaltose, Brachiose -> 2 D-glucose | cytosol | 3.2.1.10 | BS3610_RS19500 or BS3610_RS02420 | -
MALT6PH: maltose-6-phosphate hydrolase | H2O + Maltose 6-phosphate -> D-Glucose 6-phosphate + D-glucose | cytosol | 3.2.1.122 | BS3610_RS05330 | -
MLTG5: Maltodextrin glucosidase (maltoheptaose) | H2O + maltoheptaose -> D-glucose + Maltohexaose | cytosol | 3.2.1.1 | BS3610_RS19500 or BS3610_RS02420 | -
MLTG4: Maltodextrin glucosidase (maltohexaose) | H2O + Maltohexaose -> D-glucose + maltopentaose | cytosol | 3.2.1.1 | BS3610_RS19500 or BS3610_RS02420 | -
MLTG3: Maltodextrin glucosidase (maltopentaose) | H2O + maltopentaose -> D-glucose + Maltotetraose | cytosol | 3.2.1.1 | BS3610_RS19500 or BS3610_RS02420 | -
MLTG2: Maltodextrin glucosidase (maltotetraose) | H2O + Maltotetraose -> D-glucose + maltotriose | cytosol | 3.2.1.1 | BS3610_RS19500 or BS3610_RS02420 | -
MLTG1: Maltodextrin Glucosidase (Maltotriose) | H2O + maltotriose -> D-glucose + Maltose | cytosol | 3.2.1.20 | BS3610_RS19500 or BS3610_RS02420 | -
MALT: Alpha-Glucosidase | H2O + Maltose -> 2 D-glucose | cytosol | 3.2.1.20 | (BS3610_RS02420 or BS3610_RS19500) or BS3610_RS17795 | -
MALTATr: maltose O-acetyltransferase | Acetyl-CoA + Maltose <-> Acetyl-maltose + CoA | cytosol | 2.3.1.79 | BS3610_RS22810 | -
TRE6PH: trehalose-6-phosphate hydrolase | H2O + alpha,alpha-Trehalose 6-phosphate -> D-Glucose 6-phosphate + D-glucose | cytosol | 3.2.1.93 | BS3610_RS05135 | -